Cell wall biosynthesis in Salmonella enterica subsp enterica serovar Enteritidis str SE15 1
Subsystem of AGORA2 Salmonella enterica subsp enterica serovar Enteritidis str SE15 1, a genome-scale metabolic model of Salmonella enterica subsp enterica serovar Enteritidis str SE15 1, version 2.01. It holds 38 reactions and 40 genes.

1. R07384 (CDPEAS)
   CMP + 2 H+ + Plasmenylethanolamine <=> 1-Alkenyl-2-acylglycerol + CDP-ethanolamine(1-)  (cytosol)
   Genes: SEEE151_RS30165 or WP_000964141.1
   MetaNetX MNXR17268

2. Ethanolamine ammonia-lyase (ETHAAL), EC 4.3.1.7
   Ethanolamine => Acetaldehyde + Ammonium  (cytosol)
   Genes: (WP_000769990.1 or SEEE151_RS36865) or (SEEE151_RS36870 or WP_000372354.1) or (WP_000423759.1 or SEEE151_RS29300)
   Rhea 15316; KEGG R00749; MetaNetX MNXR97968

3. Ethanolamine phosphorylase (ETHAP), EC 4.99.1.-
   Ethanolamine + phosphate => (2-Aminoethyl)phosphonate + Hydrogen peroxide  (cytosol)
   Genes: SEEE151_RS40485 or SEEE151_RS39035
   MetaNetX MNXR15609

4. glucosamine-1-phosphate N-acetyltransferase (G1PACT), EC 2.3.1.157
   Acetyl-CoA + D-Glucosamine 1-phosphate => N-Acetyl-D-glucosamine 1-phosphate + CoA + H+  (cytosol)
   Genes: 925126.3.4279_5_4.peg
   MetaNetX MNXR2417

5. glutamine synthetase (uaaAgld) (GLNSP1), EC 6.3.1.2
   ATP + Ammonium + Undecaprenyl-diphospho-N-acetylmuramoyl-(N-acetylglucosamine)-L-alanyl-D-glutamyl-L-lysyl-D-alanyl-D-alanine => ADP + H+ + phosphate + Undecaprenyl-diphospho-N-acetylmuramoyl-(N-acetylglucosamine)-L-alanyl-D-glutaminyl-L-lysyl-D-alanyl-D-alanine  (cytosol)
   Genes: SEEE151_RS27980
   MetaNetX MNXR83019

6. Hexadecanoyl(palmitoyl)-glycerol-3-phosphate O-acyltransferase (HDG3PACT)
   Glycerol 3-phosphate + fa6coa,Iso-C16:0 CoA Isohexadecanoyl-CoA <=> 1-hexadecanoyl-sn-glycerol 3-phosphate + CoA  (cytosol)
   Genes: (SEEE151_RS44440 or WP_001272784.1) or (SEEE151_RS29100 and SEEE151_RS30915)
   MetaNetX MNXR80496

7. phosphoglucosamine mutase (PGAMT), EC 5.4.2.10
   D-Glucosamine 1-phosphate <=> D-Glucosamine 6-phosphate  (cytosol)
   Genes: 925126.3.519_3.peg
   MetaNetX MNXR4183

8. Stearoyl-glycerol-3-phosphate O-acyltransferase (SGAT)
   Glycerol 3-phosphate + Stearoyl-CoA (n-C18:0CoA) => 1-octadecanoyl-sn-glycerol 3-phosphate + CoA  (cytosol)
   Genes: (WP_001272784.1 or SEEE151_RS44440) or (SEEE151_RS30915 and SEEE151_RS29100)
   MetaNetX MNXR92341

9. Tetradecanoyl-CoA(myristoyl)-glycerol-3-phosphate O-acyltransferase (TDG3PACT)
   Glycerol 3-phosphate + Tetradecanoyl-CoA (n-C14:0CoA) <=> 1-tetradecanoyl-sn-glycerol 3-phosphate + CoA  (cytosol)
   Genes: (WP_001272784.1 or SEEE151_RS44440) or (SEEE151_RS30915 and SEEE151_RS29100)
   MetaNetX MNXR28660

10. dTDP-4-amino-4,6-dideoxy-D-glucose transaminase (TDPAGTA), EC 2.6.1.59
   dTDP-4-dehydro-6-deoxy-alpha-D-glucose(2-) + L-glutamate => 2-Oxoglutarate + dTDP-4-amino-4,6-dideoxy-D-galactose  (cytosol)
   Genes: SEEE151_RS27005
   MetaNetX MNXR76035

11. dTDP-4-amino-4,6-dideoxy-D-glucose acetyltransferase (TDPADGAT), EC 2.3.1.210
   Acetyl-CoA + dTDP-4-amino-4,6-dideoxy-D-galactose => CoA + dTDP-4-acetamido-4,6-dideoxy-D-galactose + H+  (cytosol)
   Genes: SEEE151_RS27000
   MetaNetX MNXR94268

12. DTDP-4-Dehydrorhamnose 3, 5-Epimerase (TDPDRE), EC 5.1.3.13
   dTDP-4-dehydro-6-deoxy-alpha-D-glucose(2-) => dTDP-4-dehydro-6-deoxy-L-mannose(2-)  (cytosol)
   Genes: WP_001523512.1 or SEEE151_RS39600
   MetaNetX MNXR74752

13. myristoyl-lipoteichoic acid synthesis (n=24), linked, N-acetylglucosamine substituted (TECA5S140), EC 2.7.8.-
   Myristoyllipoteichoic acid (n=24), linked, unsubstituted + 24 UDP-N-acetyl-alpha-D-glucosamine(2-) <=> 24 H+ + Myristoyllipoteichoic acid (n=24), linked, N-acetyl-D-glucosamine + 24 UDP  (cytosol)
   Genes: SEEE151_RS26970
   MetaNetX MNXR67455

14. palmitoyl-lipoteichoic acid synthesis (n=24), linked, N-acetylglucosamine substituted (TECA5S160), EC 2.7.8.-
   Palmitoyllipoteichoic acid (n=24), linked, unsubstituted + 24 UDP-N-acetyl-alpha-D-glucosamine(2-) <=> 24 H+ + Palmitoyllipoteichoic acid (n=24), linked, N-acetyl-D-glucosamine + 24 UDP  (cytosol)
   Genes: SEEE151_RS26970
   MetaNetX MNXR67454

15. stearoyl-lipoteichoic acid synthesis (n=24), linked, N-acetylglucosamine substituted (TECA5S180), EC 2.7.8.-
   Stearoyllipoteichoic acid (n=24), linked, unsubstituted + 24 UDP-N-acetyl-alpha-D-glucosamine(2-) <=> 24 H+ + Stearoyllipoteichoic acid (n=24), linked, N-acetyl-D-glucosamine + 24 UDP  (cytosol)
   Genes: SEEE151_RS26970
   MetaNetX MNXR67456

16. anteisopentadecanoyl-lipoteichoic acid synthesis (n=24), linked, N-acetylglucosamine substituted (TECA5SAI15), EC 2.7.8.-
   Anteisopentadecanoyllipoteichoic acid (n=24), linked, unsubstituted + 24 UDP-N-acetyl-alpha-D-glucosamine(2-) <=> Anteisopentadecanoyllipoteichoic acid (n=24), linked, N-acetyl-D-glucosamine + 24 H+ + 24 UDP  (cytosol)
   Genes: SEEE151_RS26970
   MetaNetX MNXR67461

17. anteisoheptadecanoyl-lipoteichoic acid synthesis (n=24), linked, N-acetylglucosamine substituted (TECA5SAI17), EC 2.7.8.-
   Anteisoheptadecanoyllipoteichoic acid (n=24), linked, unsubstituted + 24 UDP-N-acetyl-alpha-D-glucosamine(2-) <=> Anteisoheptadecanoyllipoteichoic acid (n=24), linked, N-acetyl-D-glucosamine + 24 H+ + 24 UDP  (cytosol)
   Genes: SEEE151_RS26970
   MetaNetX MNXR67458

18. isotetradecanoyl-lipoteichoic acid synthesis (n=24), linked, N-acetylglucosamine substituted (TECA5SI14), EC 2.7.8.-
   Isotetradecanoyllipoteichoic acid (n=24), linked, unsubstituted + 24 UDP-N-acetyl-alpha-D-glucosamine(2-) <=> 24 H+ + Isotetradecanoyllipoteichoic acid (n=24), linked, N-acetyl-D-glucosamine + 24 UDP  (cytosol)
   Genes: SEEE151_RS26970
   MetaNetX MNXR67459

19. isopentadecanoyl-lipoteichoic acid synthesis (n=24), linked, N-acetylglucosamine substituted (TECA5SI15), EC 2.7.8.-
   Isopentadecanoyllipoteichoic acid (n=24), linked, unsubstituted + 24 UDP-N-acetyl-alpha-D-glucosamine(2-) <=> 24 H+ + Isopentadecanoyllipoteichoic acid (n=24), linked, N-acetyl-D-glucosamine + 24 UDP  (cytosol)
   Genes: SEEE151_RS26970
   MetaNetX MNXR67460

20. isohexadecanoyl-lipoteichoic acid synthesis (n=24), linked, N-acetylglucosamine substituted (TECA5SI16), EC 2.7.8.-
   Isohexadecanoyllipoteichoic acid (n=24), linked, unsubstituted + 24 UDP-N-acetyl-alpha-D-glucosamine(2-) <=> 24 H+ + Isohexadecanoyllipoteichoic acid (n=24), linked, N-acetyl-D-glucosamine + 24 UDP  (cytosol)
   Genes: SEEE151_RS26970
   MetaNetX MNXR67462

21. isoheptadecanoyl-lipoteichoic acid synthesis (n=24), linked, N-acetylglucosamine substituted (TECA5SI17), EC 2.7.8.-
   Isoheptadecanoyllipoteichoic acid (n=24), linked, unsubstituted + 24 UDP-N-acetyl-alpha-D-glucosamine(2-) <=> 24 H+ + Isoheptadecanoyllipoteichoic acid (n=24), linked, N-acetyl-D-glucosamine + 24 UDP  (cytosol)
   Genes: SEEE151_RS26970
   MetaNetX MNXR67457

22. UDP-N-acetylenolpyruvoylglucosamine reductase (UAPGR), EC 1.1.1.158
   H+ + NADPH + UDP-N-acetyl-3-O-(1-carboxyvinyl)-D-glucosamine => NADP+ + UDP-N-acetylmuramate  (cytosol)
   Genes: WP_000149799.1 or SEEE151_RS27335
   MetaNetX MNXR55988

23. UDP-N-acetylmuramoyl-L-alanine synthetase (UAMAS), EC 6.3.2.8
   L-alanine + ATP + UDP-N-acetylmuramate => ADP + H+ + phosphate + UDP-N-acetylmuramoyl-L-alanine  (cytosol)
   Genes: SEEE151_RS30185 or (WP_000919233.1 or WP_000167219.1)
   MetaNetX MNXR55986

24. UDP-N-acetylmuramoyl-L-alanyl-D-glutamate synthetase (UAMAGS), EC 6.3.2.9
   ATP + D-Glutamate + UDP-N-acetylmuramoyl-L-alanine => ADP + H+ + phosphate + UDP-N-acetylmuramoyl-L-alanyl-D-glutamate  (cytosol)
   Genes: SEEE151_RS30170
   MetaNetX MNXR5205

25. UDP-N-acetylmuramoyl-L-alanyl-D-glutamate:L-lysine ligase (AMAGLL)
   ATP + L-lysine + UDP-N-acetylmuramoyl-L-alanyl-D-glutamate <=> ADP + H+ + phosphate + UDP-N-acetylmuramoyl-L-alanyl-alpha-D-glutamyl-L-lysine  (cytosol)
   Genes: WP_001574944.1 or SEEE151_RS31635

26. UDP-N-acetylmuramoyl-L-alanyl-D-glutamyl-meso-2,6-diaminopimelate synthetase (UAAGDS), EC 6.3.2.13
   meso-2,6-Diaminoheptanedioate + ATP + UDP-N-acetylmuramoyl-L-alanyl-D-glutamate => ADP + H+ + phosphate + UDP-N-acetylmuramoyl-L-alanyl-D-gamma-glutamyl-meso-2,6-diaminopimelate  (cytosol)
   Genes: SEEE151_RS30155
   MetaNetX MNXR5186

27. UDP-N-acetylmuramoyl-L-alanyl-D-glutamyl-meso-2,6-diaminopimeloyl-D-alanyl-D-alanine synthetase (UGMDDS), EC 6.3.2.15
   D-Alanyl-D-alanine + ATP + UDP-N-acetylmuramoyl-L-alanyl-D-gamma-glutamyl-meso-2,6-diaminopimelate => ADP + H+ + phosphate + UDP-N-acetylmuramoyl-L-alanyl-D-glutamyl-meso-2,6-diaminopimeloyl-D-alanyl-D-alanine  (cytosol)
   MetaNetX MNXR5251

28. phospho-N-acetylmuramoyl-pentapeptide-transferase (meso-2,6-diaminopimelate) (PAPPT3), EC 2.7.8.13
   Undecaprenyl phosphate + UDP-N-acetylmuramoyl-L-alanyl-D-glutamyl-meso-2,6-diaminopimeloyl-D-alanyl-D-alanine => Undecaprenyl-diphospho-N-acetylmuramoyl-L-alanyl-D-glutamyl-meso-2,6-diaminopimeloyl-D-alanyl-D-alanine + UMP  (cytosol)
   Genes: SEEE151_RS30165 or WP_000964141.1
   MetaNetX MNXR4101

29. UDP-N-acetylglucosamine-N-acetylmuramyl-(pentapeptide)pyrophosphoryl-undecaprenol N-acetylglucosamine transferase (UAGPT3), EC 2.4.1.227
   UDP-N-acetyl-alpha-D-glucosamine(2-) + Undecaprenyl-diphospho-N-acetylmuramoyl-L-alanyl-D-glutamyl-meso-2,6-diaminopimeloyl-D-alanyl-D-alanine => H+ + Undecaprenyl-diphospho-N-acetylmuramoyl-(N-acetylglucosamine)-L-ala-D-glu-meso-2,6-diaminopimeloyl-D-ala-D-ala + UDP  (cytosol)
   Genes: WP_000016615.1 or SEEE151_RS30180
   MetaNetX MNXR55985

30. glutamine synthetase (uaagmda) (GLNSP3), EC 6.3.1.2
   ATP + Ammonium + Undecaprenyl-diphospho-N-acetylmuramoyl-(N-acetylglucosamine)-L-ala-D-glu-meso-2,6-diaminopimeloyl-D-ala-D-ala => ADP + H+ + phosphate + Undecaprenyl-diphospho-N-acetylmuramoyl-(N-acetylglucosamine)-L-alanyl-D-glutaminyl-meso-2,6-diaminopimeloyl-D-alanyl-D-alanine  (cytosol)
   Genes: SEEE151_RS27980
   MetaNetX MNXR83021

31. Peptidoglycan subunit synthesis (PEPGLY)
   Peptidoglycan polymer (n-1 subunits) + H+ + Undecaprenyl-diphospho-N-acetylmuramoyl-(N-acetylglucosamine)-L-ala-D-glu-meso-2,6-diaminopimeloyl-D-ala-D-ala => Peptidoglycan polymer (n subunits) + CO2 + Undecaprenyl diphosphate  (cytosol)
   Genes: SEEE151_RS30500 or SEEE151_RS40560
   MetaNetX MNXR67415

32. undecaprenyl-diphosphatase (UDCPDP), EC 3.6.1.27
   H2O + Undecaprenyl diphosphate => H+ + phosphate + Undecaprenyl phosphate  (cytosol)
   Genes: SEEE151_RS30925 or WP_001520197.1 or WP_001281933.1
   MetaNetX MNXR55989

33. UDP-N-acetylglucosamine:undecaprenylphosphate N-acetylglucosamine -1-phosphate transferase (ACGAMT), EC 2.7.8.33
   UDP-N-acetyl-alpha-D-glucosamine(2-) + Undecaprenyl phosphate => UMP + Undecaprenyl diphospho N-acetyl-glucosamine  (cytosol)
   Genes: SEEE151_RS26970
   MetaNetX MNXR81467

34. phospho-N-acetylmuramoyl-pentapeptide-transferase (gamma-glutamate) (PAPPT2), EC 2.7.8.13
   UDP-N-acetylmuramoyl-L-alanyl-gamma-D-glutamyl-L-lysyl-D-alanyl-D-alanine + Undecaprenyl phosphate => Undecaprenyl-diphospho-N-acetylmuramoyl-L-alanyl-gamma-D-glutamyl-L-lysyl-D-alanyl-D-alanine + UMP  (cytosol)
   Genes: WP_000964141.1 or SEEE151_RS30165
   MetaNetX MNXR55822

35. UDP-N-acetylglucosamine-N-acetylmuramyl-(pentapeptide)pyrophosphoryl-undecaprenol N-acetylglucosamine transferase (UAGPT2), EC 2.4.1.227
   Undecaprenyl-diphospho-N-acetylmuramoyl-L-alanyl-gamma-D-glutamyl-L-lysyl-D-alanyl-D-alanine + UDP-N-acetyl-alpha-D-glucosamine(2-) => H+ + Undecaprenyl-diphospho-N-acetylmuramoyl-(N-acetylglucosamine)-L-alanyl-gamma-D-glutamyl-L-lysyl-D-alanyl-D-alanine + UDP  (cytosol)
   Genes: SEEE151_RS30180 or WP_000016615.1
   MetaNetX MNXR55984

36. glutamine synthetase (uaaGgla) (GLNSP2), EC 6.3.1.2
   ATP + Ammonium + Undecaprenyl-diphospho-N-acetylmuramoyl-(N-acetylglucosamine)-L-alanyl-gamma-D-glutamyl-L-lysyl-D-alanyl-D-alanine => ADP + H+ + phosphate + Undecaprenyl-diphospho-N-acetylmuramoyl-(N-acetylglucosamine)-L-alanyl-D-isoglutaminyl-L-lysyl-D-alanyl-D-alanine  (cytosol)
   Genes: SEEE151_RS27980
   MetaNetX MNXR83020

37. Undecaprenyl diphosphate synthase (UDCPDPS), EC 2.5.1.31
   Farnesyl diphosphate + 8 Isopentenyl diphosphate => 8 Diphosphate + Undecaprenyl diphosphate  (cytosol)
   Genes: SEEE151_RS30660
   MetaNetX MNXR55990

38. URFGTT, EC 2.1.1.-
   2-Octaprenyl-6-methoxy-1,4-benzoquinone + S-Adenosyl-L-methionine => 2-Octaprenyl-3-methyl-6-methoxy-1,4-benzoquinone + S-Adenosyl-L-homocysteine + H+  (cytosol)
   Genes: 925126.3.689_13.peg
   MetaNetX MNXR56039

Genes: SEEE151_RS26970, WP_001574944.1, SEEE151_RS31635, SEEE151_RS30165, WP_000964141.1, WP_000769990.1, SEEE151_RS36865, SEEE151_RS36870, WP_000372354.1, WP_000423759.1, SEEE151_RS29300, SEEE151_RS40485, SEEE151_RS39035, 925126.3.4279_5_4.peg, SEEE151_RS27980, SEEE151_RS44440, WP_001272784.1, SEEE151_RS29100, SEEE151_RS30915, SEEE151_RS30500, SEEE151_RS40560, 925126.3.519_3.peg, SEEE151_RS27000, SEEE151_RS27005, WP_001523512.1, SEEE151_RS39600, SEEE151_RS30155, SEEE151_RS30180, WP_000016615.1, SEEE151_RS30170, SEEE151_RS30185, WP_000919233.1, WP_000167219.1, WP_000149799.1, SEEE151_RS27335, SEEE151_RS30925, WP_001520197.1, WP_001281933.1, SEEE151_RS30660, 925126.3.689_13.peg